Streptomycin biosynthesis in Komagataeibacter medellinensis NBRC 3288
Subsystem of KBase model GCF_000182745.2, a genome-scale metabolic model of Komagataeibacter medellinensis NBRC 3288. It holds 7 reactions and 9 genes.
The model file names no subsystems; reactions are grouped by the subsystem or pathway that their identifiers have in BiGG, VMH, KEGG or MetaCyc, so a group may be only a fragment of its pathway.

- Glucose-1-phosphate + TTP ⇌ PPi + dTDPglucose in the cytosol. dTTP:alpha-D-glucose-1-phosphate thymidylyltransferase (EC 2.7.7.24), encoded by GLX_RS14415.
- dTDPglucose → H2O + dTDP-4-oxo-6-deoxy-D-glucose in the cytosol. dTDPglucose 4,6-hydro-lyase (EC 4.2.1.46), encoded by GLX_RS14410.
- dTDP-4-oxo-6-deoxy-D-glucose ⇌ dTDP-4-oxo-L-rhamnose in the cytosol. dTDP-4-dehydro-6-deoxy-D-glucose 3,5-epimerase (EC 5.1.3.13), encoded by GLX_RS14320 and GLX_RS09415.
- NADP + dTDP-rhamnose ⇌ NADPH + H+ + dTDP-4-oxo-L-rhamnose in the cytosol. dTDP-6-deoxy-L-mannose:NADP+ 4-oxidoreductase (EC 1.1.1.133), encoded by GLX_RS14315.
- H2O + Inositol 3-phosphate → Phosphate + L-Inositol in the cytosol. 1D-myo-Inositol 3-phosphate phosphohydrolase (EC 3.1.3.25), encoded by GLX_RS00220 and GLX_RS10870.
- NAD + L-Inositol ⇌ NADH + H+ + 2-Inosose in the cytosol. myo-Inositol:NAD+ 2-oxidoreductase (EC 1.1.1.18), encoded by GLX_RS01015.
- ATP + D-Glucose ⇌ ADP + H+ + D-glucose-6-phosphate in the cytosol. ATP:D-glucose 6-phosphotransferase (EC 2.7.1.1, 2.7.1.2), encoded by GLX_RS14115.

Genes: GLX_RS14320, GLX_RS09415, GLX_RS14410, GLX_RS01015, GLX_RS14415, GLX_RS00220, GLX_RS10870, GLX_RS14115, GLX_RS14315